777.26 (emmamglass/PATHGENN): D-Glutamine and D-glutamate metabolism
Organism: Coxiella burnetii
4 reactions and 5 genes.
The model file names no subsystems; reactions are grouped by the subsystem or pathway that their identifiers have in BiGG, VMH, KEGG or MetaCyc, so a group may be only a fragment of its pathway.
Gene identifiers with a prefix, such as mcg:GL4_0392, appear to be sequence matches in KEGG and can belong to other species.

reaction | equation | compartment | EC | gene rule | PMID
UDP-N-acetylmuramate:L-alanine ligase (ADP-forming) | UDP-MurNAc + ATP + L-Alanine => UDP-N-acetylmuramoyl-L-alanine + ADP + Phosphate + H+ | cytosol | 6.3.2.8 | mcg:GL4_0392 or cbu:CBU_0136 | -
UDP-N-acetylmuramoyl-L-alanine:D-glutamate ligase(ADP-forming) | UDP-N-acetylmuramoyl-L-alanine + ATP + D-Glutamate => UDP-N-acetylmuramoyl-L-alanyl-D-glutamate + ADP + Phosphate + H+ | cytosol | 6.3.2.9 | cbu:CBU_0131 | -
D-Glutamine amidohydrolase | D-Glutamine + H2O => D-Glutamate + NH3 | cytosol | 3.5.1.2, 3.5.1.35, 3.5.1.38 | vba:IMCC26134_13785 | -
Glutamate Racemase | L-Glutamate <=> D-Glutamate | cytosol | 5.1.1.3 | cbu:CBU_0298 | -

Genes: mcg:GL4_0392, cbu:CBU_0136, vba:IMCC26134_13785, cbu:CBU_0131, cbu:CBU_0298